One subsystem of AUG15_reduced_model_CF_ZeLa_P8_Bio144 (LewisLabUCSD/iCHO3K), a genome-scale metabolic model of an organism or community that the file does not name: 876 reactions and 205 genes (part 5 of 6).

593. Y+LAT2 Utilized transport
   l-isoleucine [cytosol] + sodium [extracellular space] + l-homoserine [extracellular space] => l-homoserine [cytosol] + sodium [cytosol] + l-isoleucine [extracellular space]
   Genes: Slc7a6 and Slc3a2

594. Y+LAT2 Utilized transport
   l-homoserine [cytosol] + sodium [extracellular space] + l-isoleucine [extracellular space] => l-isoleucine [cytosol] + sodium [cytosol] + l-homoserine [extracellular space]
   Genes: Slc7a6 and Slc3a2

595. Y+LAT2 Utilized transport
   l-lysinium(1+) [cytosol] + sodium [extracellular space] + l-homoserine [extracellular space] => l-homoserine [cytosol] + sodium [cytosol] + l-lysinium(1+) [extracellular space]
   Genes: Slc7a6 and Slc3a2

596. Amino Acid-Polyamine-Organocation (APC) TCDB:2.A.3.8.15
   l-homoserine [cytosol] + l-lysinium(1+) [extracellular space] => l-lysinium(1+) [cytosol] + l-homoserine [extracellular space]
   Genes: (Slc7a6 or Slc7a9) and Slc3a2

597. Y+LAT2 Utilized transport
   ornithine [cytosol] + sodium [extracellular space] + l-homoserine [extracellular space] => ornithine [extracellular space] + l-homoserine [cytosol] + sodium [cytosol]
   Genes: Slc7a6 and Slc3a2

598. Amino Acid-Polyamine-Organocation (APC) TCDB:2.A.3.8.15
   l-homoserine [cytosol] + l-argininium(1+) [extracellular space] => l-argininium(1+) [cytosol] + l-homoserine [extracellular space]
   Genes: (Slc7a6 or Slc7a9) and Slc3a2

599. Y+LAT2 Utilized transport
   l-histidine [cytosol] + sodium [extracellular space] + l-homoserine [extracellular space] => l-homoserine [cytosol] + sodium [cytosol] + l-histidine [extracellular space]
   Genes: Slc7a6 and Slc3a2

600. Amino Acid-Polyamine-Organocation (APC) TCDB:2.A.3.8.15
   l-methionine [cytosol] + l-histidine [extracellular space] => l-histidine [cytosol] + l-methionine [extracellular space]
   Genes: (Slc7a6 or Slc7a9) and Slc3a2

601. Y+LAT2 Utilized transport
   l-histidine [cytosol] + sodium [extracellular space] + l-serine [extracellular space] => l-serine [cytosol] + sodium [cytosol] + l-histidine [extracellular space]
   Genes: Slc7a6 and Slc3a2

602. Amino Acid-Polyamine-Organocation (APC) TCDB:2.A.3.8.15
   l-tryptophan [cytosol] + l-histidine [extracellular space] => l-histidine [cytosol] + l-tryptophan [extracellular space]
   Genes: (Slc7a6 or Slc7a9) and Slc3a2

603. Y+LAT2 Utilized transport
   l-histidine [cytosol] + sodium [extracellular space] + l-methionine [extracellular space] => l-methionine [cytosol] + sodium [cytosol] + l-histidine [extracellular space]
   Genes: Slc7a6 and Slc3a2

604. Amino Acid-Polyamine-Organocation (APC) TCDB:2.A.3.8.15
   l-tyrosine [cytosol] + l-histidine [extracellular space] => l-histidine [cytosol] + l-tyrosine [extracellular space]
   Genes: (Slc7a6 or Slc7a9) and Slc3a2

605. Y+LAT2 Utilized transport
   l-histidine [cytosol] + sodium [extracellular space] + l-tryptophan [extracellular space] => l-tryptophan [cytosol] + sodium [cytosol] + l-histidine [extracellular space]
   Genes: Slc7a6 and Slc3a2

606. Amino Acid-Polyamine-Organocation (APC) TCDB:2.A.3.8.15
   l-leucine [cytosol] + l-histidine [extracellular space] => l-histidine [cytosol] + l-leucine [extracellular space]
   Genes: (Slc7a6 or Slc7a9) and Slc3a2

607. Y+LAT2 Utilized transport
   l-histidine [cytosol] + sodium [extracellular space] + l-phenylalanine [extracellular space] => l-phenylalanine [cytosol] + sodium [cytosol] + l-histidine [extracellular space]
   Genes: Slc7a6 and Slc3a2

608. Amino Acid-Polyamine-Organocation (APC) TCDB:2.A.3.8.15
   l-proline [cytosol] + l-histidine [extracellular space] => l-histidine [cytosol] + l-proline [extracellular space]
   Genes: (Slc7a6 or Slc7a9) and Slc3a2

609. Y+LAT2 Utilized transport
   l-histidine [cytosol] + sodium [extracellular space] + l-tyrosine [extracellular space] => l-tyrosine [cytosol] + sodium [cytosol] + l-histidine [extracellular space]
   Genes: Slc7a6 and Slc3a2

610. Amino Acid-Polyamine-Organocation (APC) TCDB:2.A.3.8.15
   l-valine [cytosol] + l-histidine [extracellular space] => l-histidine [cytosol] + l-valine [extracellular space]
   Genes: (Slc7a6 or Slc7a9) and Slc3a2

611. Y+LAT2 Utilized transport
   l-histidine [cytosol] + l-leucine [extracellular space] + sodium [extracellular space] => l-leucine [cytosol] + sodium [cytosol] + l-histidine [extracellular space]
   Genes: Slc7a6 and Slc3a2

612. Amino Acid-Polyamine-Organocation (APC) TCDB:2.A.3.8.15
   l-threonine [cytosol] + l-histidine [extracellular space] => l-histidine [cytosol] + l-threonine [extracellular space]
   Genes: (Slc7a6 or Slc7a9) and Slc3a2

613. Y+LAT2 Utilized transport
   l-histidine [cytosol] + sodium [extracellular space] + l-proline [extracellular space] => l-proline [cytosol] + sodium [cytosol] + l-histidine [extracellular space]
   Genes: Slc7a6 and Slc3a2

614. Amino Acid-Polyamine-Organocation (APC) TCDB:2.A.3.8.15
   l-homoserine [cytosol] + l-histidine [extracellular space] => l-histidine [cytosol] + l-homoserine [extracellular space]
   Genes: (Slc7a6 or Slc7a9) and Slc3a2

615. Y+LAT2 Utilized transport
   l-histidine [cytosol] + sodium [extracellular space] + l-valine [extracellular space] => l-valine [cytosol] + sodium [cytosol] + l-histidine [extracellular space]
   Genes: Slc7a6 and Slc3a2

616. Amino Acid-Polyamine-Organocation (APC) TCDB:2.A.3.8.15
   l-isoleucine [cytosol] + l-histidine [extracellular space] => l-histidine [cytosol] + l-isoleucine [extracellular space]
   Genes: (Slc7a6 or Slc7a9) and Slc3a2

617. Y+LAT2 Utilized transport
   l-histidine [cytosol] + sodium [extracellular space] + l-threonine [extracellular space] => l-threonine [cytosol] + sodium [cytosol] + l-histidine [extracellular space]
   Genes: Slc7a6 and Slc3a2

618. L-serine/L-threonine Na-dependent exchange (Ser-L in)
   l-threonine [cytosol] + sodium [extracellular space] + l-serine [extracellular space] => l-serine [cytosol] + sodium [cytosol] + l-threonine [extracellular space]
   Genes: Slc1a5

619. L-serine/L-threonine Na-dependent exchange (Thr-L in)
   l-serine [cytosol] + sodium [extracellular space] + l-threonine [extracellular space] => l-threonine [cytosol] + sodium [cytosol] + l-serine [extracellular space]
   Genes: Slc1a5

620. L-serine via sodium symport
   sodium [extracellular space] + l-serine [extracellular space] => l-serine [cytosol] + sodium [cytosol]
   Genes: Slc38a1 or Slc38a2 or Slc38a4

621. Amino Acid-Polyamine-Organocation (APC) TCDB:2.A.3.8.1
   l-methionine [cytosol] + l-serine [extracellular space] <=> l-serine [cytosol] + l-methionine [extracellular space]
   Genes: Slc7a5

622. L-methionine transport in via sodium symport
   sodium [extracellular space] + l-methionine [extracellular space] => l-methionine [cytosol] + sodium [cytosol]
   Genes: Slc38a1 or Slc38a2 or Slc38a4

623. L-methionine transport in via sodium symport, reversible
   sodium [extracellular space] + l-methionine [extracellular space] <=> l-methionine [cytosol] + sodium [cytosol]
   Genes: Slc6a15 or (Slc6a19 and Cltrn) or (Slc6a19 and Ace2)

624. Amino Acid-Polyamine-Organocation (APC) TCDB:2.A.3.8.1
   l-tryptophan [cytosol] + l-methionine [extracellular space] <=> l-methionine [cytosol] + l-tryptophan [extracellular space]
   Genes: Slc7a5

625. Amino Acid-Polyamine-Organocation (APC) TCDB:2.A.3.8.1
   l-tyrosine [cytosol] + l-methionine [extracellular space] <=> l-methionine [cytosol] + l-tyrosine [extracellular space]
   Genes: Slc7a5

626. Amino Acid-Polyamine-Organocation (APC) TCDB:2.A.3.8.1
   l-proline [cytosol] + l-methionine [extracellular space] <=> l-methionine [cytosol] + l-proline [extracellular space]
   Genes: Slc7a5

627. Amino Acid-Polyamine-Organocation (APC) TCDB:2.A.3.8.1
   l-valine [cytosol] + l-methionine [extracellular space] <=> l-methionine [cytosol] + l-valine [extracellular space]
   Genes: Slc7a5

628. Amino Acid-Polyamine-Organocation (APC) TCDB:2.A.3.8.1
   l-threonine [cytosol] + l-methionine [extracellular space] <=> l-methionine [cytosol] + l-threonine [extracellular space]
   Genes: Slc7a5

629. Y+LAT2 Utilized transport
   l-methionine [cytosol] + sodium [extracellular space] + l-serine [extracellular space] => l-serine [cytosol] + sodium [cytosol] + l-methionine [extracellular space]
   Genes: Slc7a6 and Slc3a2

630. Y+LAT2 Utilized transport
   l-serine [cytosol] + sodium [extracellular space] + l-methionine [extracellular space] => l-methionine [cytosol] + sodium [cytosol] + l-serine [extracellular space]
   Genes: Slc7a6 and Slc3a2

631. Y+LAT2 Utilized transport
   l-methionine [cytosol] + sodium [extracellular space] + l-tryptophan [extracellular space] => l-tryptophan [cytosol] + sodium [cytosol] + l-methionine [extracellular space]
   Genes: Slc7a6 and Slc3a2

632. Y+LAT2 Utilized transport
   l-tryptophan [cytosol] + sodium [extracellular space] + l-methionine [extracellular space] => l-methionine [cytosol] + sodium [cytosol] + l-tryptophan [extracellular space]
   Genes: Slc7a6 and Slc3a2

633. Y+LAT2 Utilized transport
   l-methionine [cytosol] + sodium [extracellular space] + l-phenylalanine [extracellular space] => l-phenylalanine [cytosol] + sodium [cytosol] + l-methionine [extracellular space]
   Genes: Slc7a6 and Slc3a2

634. Y+LAT2 Utilized transport
   l-phenylalanine [cytosol] + sodium [extracellular space] + l-methionine [extracellular space] => l-methionine [cytosol] + sodium [cytosol] + l-phenylalanine [extracellular space]
   Genes: Slc7a6 and Slc3a2

635. Y+LAT2 Utilized transport
   l-methionine [cytosol] + sodium [extracellular space] + l-tyrosine [extracellular space] => l-tyrosine [cytosol] + sodium [cytosol] + l-methionine [extracellular space]
   Genes: Slc7a6 and Slc3a2

636. Y+LAT2 Utilized transport
   l-tyrosine [cytosol] + sodium [extracellular space] + l-methionine [extracellular space] => l-methionine [cytosol] + sodium [cytosol] + l-tyrosine [extracellular space]
   Genes: Slc7a6 and Slc3a2

637. Y+LAT2 Utilized transport
   l-methionine [cytosol] + l-leucine [extracellular space] + sodium [extracellular space] => l-leucine [cytosol] + sodium [cytosol] + l-methionine [extracellular space]
   Genes: Slc7a6 and Slc3a2

638. L-leucine transport in via sodium symport - reversible
   l-leucine [extracellular space] + sodium [extracellular space] <=> l-leucine [cytosol] + sodium [cytosol]
   Genes: Slc6a15 or Slc6a17 or (Slc6a19 and Cltrn) or (Slc6a19 and Ace2)

639. transport of L-Valine by LAT1 in association with 4F2hc, across the apical surface of the memebranes and Amino Acid-Polyamine-Organocation (APC) TCDB:2.A.3.8.1
   l-leucine [cytosol] + l-valine [extracellular space] <=> l-valine [cytosol] + l-leucine [extracellular space]
   Genes: Slc7a5 and Slc3a2

640. L-leucine transport in via sodium symport
   l-leucine [extracellular space] + sodium [extracellular space] => l-leucine [cytosol] + sodium [cytosol]
   Genes: Slc38a2

641. Amino Acid-Polyamine-Organocation (APC) TCDB:2.A.3.8.1
   l-leucine [cytosol] + l-serine [extracellular space] <=> l-serine [cytosol] + l-leucine [extracellular space]
   Genes: Slc7a5

642. Amino Acid-Polyamine-Organocation (APC) TCDB:2.A.3.8.1
   l-leucine [cytosol] + l-tryptophan [extracellular space] <=> l-tryptophan [cytosol] + l-leucine [extracellular space]
   Genes: Slc7a5

643. Amino Acid-Polyamine-Organocation (APC) TCDB:2.A.3.8.1
   l-leucine [cytosol] + l-tyrosine [extracellular space] <=> l-tyrosine [cytosol] + l-leucine [extracellular space]
   Genes: Slc7a5

644. Amino Acid-Polyamine-Organocation (APC) TCDB:2.A.3.8.1
   l-proline [cytosol] + l-leucine [extracellular space] <=> l-leucine [cytosol] + l-proline [extracellular space]
   Genes: Slc7a5 and Slc3a2

645. Amino Acid-Polyamine-Organocation (APC) TCDB:2.A.3.8.1
   l-threonine [cytosol] + l-leucine [extracellular space] <=> l-leucine [cytosol] + l-threonine [extracellular space]
   Genes: Slc7a5 and Slc3a2

646. Y+LAT2 Utilized transport
   l-leucine [cytosol] + sodium [extracellular space] + l-serine [extracellular space] => l-serine [cytosol] + l-leucine [extracellular space] + sodium [cytosol]
   Genes: Slc7a6 and Slc3a2

647. Y+LAT2 Utilized transport
   l-serine [cytosol] + l-leucine [extracellular space] + sodium [extracellular space] => l-leucine [cytosol] + sodium [cytosol] + l-serine [extracellular space]
   Genes: Slc7a6 and Slc3a2

648. Y+LAT2 Utilized transport
   l-leucine [cytosol] + sodium [extracellular space] + l-methionine [extracellular space] => l-methionine [cytosol] + l-leucine [extracellular space] + sodium [cytosol]
   Genes: Slc7a6 and Slc3a2

649. Y+LAT2 Utilized transport
   l-tryptophan [cytosol] + l-leucine [extracellular space] + sodium [extracellular space] => l-leucine [cytosol] + sodium [cytosol] + l-tryptophan [extracellular space]
   Genes: Slc7a6 and Slc3a2

650. Y+LAT2 Utilized transport
   l-leucine [cytosol] + sodium [extracellular space] + l-tryptophan [extracellular space] => l-tryptophan [cytosol] + l-leucine [extracellular space] + sodium [cytosol]
   Genes: Slc7a6 and Slc3a2

651. Y+LAT2 Utilized transport
   l-phenylalanine [cytosol] + l-leucine [extracellular space] + sodium [extracellular space] => l-leucine [cytosol] + sodium [cytosol] + l-phenylalanine [extracellular space]
   Genes: Slc7a6 and Slc3a2

652. Y+LAT2 Utilized transport
   l-leucine [cytosol] + sodium [extracellular space] + l-phenylalanine [extracellular space] => l-phenylalanine [cytosol] + l-leucine [extracellular space] + sodium [cytosol]
   Genes: Slc7a6 and Slc3a2

653. Y+LAT2 Utilized transport
   l-tyrosine [cytosol] + l-leucine [extracellular space] + sodium [extracellular space] => l-leucine [cytosol] + sodium [cytosol] + l-tyrosine [extracellular space]
   Genes: Slc7a6 and Slc3a2

654. Y+LAT2 Utilized transport
   l-leucine [cytosol] + sodium [extracellular space] + l-tyrosine [extracellular space] => l-tyrosine [cytosol] + l-leucine [extracellular space] + sodium [cytosol]
   Genes: Slc7a6 and Slc3a2

655. Y+LAT2 Utilized transport
   l-proline [cytosol] + l-leucine [extracellular space] + sodium [extracellular space] => l-leucine [cytosol] + sodium [cytosol] + l-proline [extracellular space]
   Genes: Slc7a6 and Slc3a2

656. Y+LAT2 Utilized transport
   l-leucine [cytosol] + sodium [extracellular space] + l-proline [extracellular space] => l-proline [cytosol] + l-leucine [extracellular space] + sodium [cytosol]
   Genes: Slc7a6 and Slc3a2

657. Y+LAT2 Utilized transport
   l-valine [cytosol] + l-leucine [extracellular space] + sodium [extracellular space] => l-leucine [cytosol] + sodium [cytosol] + l-valine [extracellular space]
   Genes: Slc7a6 and Slc3a2

658. Y+LAT2 Utilized transport
   l-leucine [cytosol] + sodium [extracellular space] + l-valine [extracellular space] => l-valine [cytosol] + l-leucine [extracellular space] + sodium [cytosol]
   Genes: Slc7a6 and Slc3a2

659. Y+LAT2 Utilized transport
   l-threonine [cytosol] + l-leucine [extracellular space] + sodium [extracellular space] => l-leucine [cytosol] + sodium [cytosol] + l-threonine [extracellular space]
   Genes: Slc7a6 and Slc3a2

660. Y+LAT2 Utilized transport
   l-leucine [cytosol] + sodium [extracellular space] + l-threonine [extracellular space] => l-threonine [cytosol] + l-leucine [extracellular space] + sodium [cytosol]
   Genes: Slc7a6 and Slc3a2

661. Y+LAT2 Utilized transport
   l-isoleucine [cytosol] + l-leucine [extracellular space] + sodium [extracellular space] => l-leucine [cytosol] + sodium [cytosol] + l-isoleucine [extracellular space]
   Genes: Slc7a6 and Slc3a2

662. Y+LAT2 Utilized transport
   l-serine [cytosol] + sodium [extracellular space] + l-isoleucine [extracellular space] => l-isoleucine [cytosol] + sodium [cytosol] + l-serine [extracellular space]
   Genes: Slc7a6 and Slc3a2

663. Y+LAT2 Utilized transport
   l-isoleucine [cytosol] + sodium [extracellular space] + l-serine [extracellular space] => l-serine [cytosol] + sodium [cytosol] + l-isoleucine [extracellular space]
   Genes: Slc7a6 and Slc3a2

664. Y+LAT2 Utilized transport
   l-methionine [cytosol] + sodium [extracellular space] + l-isoleucine [extracellular space] => l-isoleucine [cytosol] + sodium [cytosol] + l-methionine [extracellular space]
   Genes: Slc7a6 and Slc3a2

665. Y+LAT2 Utilized transport
   l-isoleucine [cytosol] + sodium [extracellular space] + l-methionine [extracellular space] => l-methionine [cytosol] + sodium [cytosol] + l-isoleucine [extracellular space]
   Genes: Slc7a6 and Slc3a2

666. Y+LAT2 Utilized transport
   l-tryptophan [cytosol] + sodium [extracellular space] + l-isoleucine [extracellular space] => l-isoleucine [cytosol] + sodium [cytosol] + l-tryptophan [extracellular space]
   Genes: Slc7a6 and Slc3a2

667. Y+LAT2 Utilized transport
   l-isoleucine [cytosol] + sodium [extracellular space] + l-tryptophan [extracellular space] => l-tryptophan [cytosol] + sodium [cytosol] + l-isoleucine [extracellular space]
   Genes: Slc7a6 and Slc3a2

668. Y+LAT2 Utilized transport
   l-phenylalanine [cytosol] + sodium [extracellular space] + l-isoleucine [extracellular space] => l-isoleucine [cytosol] + sodium [cytosol] + l-phenylalanine [extracellular space]
   Genes: Slc7a6 and Slc3a2

669. Y+LAT2 Utilized transport
   l-isoleucine [cytosol] + sodium [extracellular space] + l-phenylalanine [extracellular space] => l-phenylalanine [cytosol] + sodium [cytosol] + l-isoleucine [extracellular space]
   Genes: Slc7a6 and Slc3a2

670. Y+LAT2 Utilized transport
   l-tyrosine [cytosol] + sodium [extracellular space] + l-isoleucine [extracellular space] => l-isoleucine [cytosol] + sodium [cytosol] + l-tyrosine [extracellular space]
   Genes: Slc7a6 and Slc3a2

671. Y+LAT2 Utilized transport
   l-isoleucine [cytosol] + sodium [extracellular space] + l-tyrosine [extracellular space] => l-tyrosine [cytosol] + sodium [cytosol] + l-isoleucine [extracellular space]
   Genes: Slc7a6 and Slc3a2

672. Y+LAT2 Utilized transport
   l-leucine [cytosol] + sodium [extracellular space] + l-isoleucine [extracellular space] => l-isoleucine [cytosol] + l-leucine [extracellular space] + sodium [cytosol]
   Genes: Slc7a6 and Slc3a2

673. Y+LAT2 Utilized transport
   l-isoleucine [cytosol] + sodium [extracellular space] + l-proline [extracellular space] => l-proline [cytosol] + sodium [cytosol] + l-isoleucine [extracellular space]
   Genes: Slc7a6 and Slc3a2

674. Y+LAT2 Utilized transport
   l-proline [cytosol] + sodium [extracellular space] + l-isoleucine [extracellular space] => l-isoleucine [cytosol] + sodium [cytosol] + l-proline [extracellular space]
   Genes: Slc7a6 and Slc3a2

675. Y+LAT2 Utilized transport
   l-isoleucine [cytosol] + sodium [extracellular space] + l-valine [extracellular space] => l-valine [cytosol] + sodium [cytosol] + l-isoleucine [extracellular space]
   Genes: Slc7a6 and Slc3a2

676. Y+LAT2 Utilized transport
   l-valine [cytosol] + sodium [extracellular space] + l-isoleucine [extracellular space] => l-isoleucine [cytosol] + sodium [cytosol] + l-valine [extracellular space]
   Genes: Slc7a6 and Slc3a2

677. Y+LAT2 Utilized transport
   l-isoleucine [cytosol] + sodium [extracellular space] + l-threonine [extracellular space] => l-threonine [cytosol] + sodium [cytosol] + l-isoleucine [extracellular space]
   Genes: Slc7a6 and Slc3a2

678. Y+LAT2 Utilized transport
   l-threonine [cytosol] + sodium [extracellular space] + l-isoleucine [extracellular space] => l-isoleucine [cytosol] + sodium [cytosol] + l-threonine [extracellular space]
   Genes: Slc7a6 and Slc3a2

679. Amino Acid-Polyamine-Organocation (APC) TCDB:2.A.3.8.15
   l-isoleucine [cytosol] + l-lysinium(1+) [extracellular space] => l-lysinium(1+) [cytosol] + l-isoleucine [extracellular space]
   Genes: (Slc7a6 or Slc7a9) and Slc3a2

680. Y+LAT2 Utilized transport
   l-lysinium(1+) [cytosol] + sodium [extracellular space] + l-isoleucine [extracellular space] => l-isoleucine [cytosol] + sodium [cytosol] + l-lysinium(1+) [extracellular space]
   Genes: Slc7a6 and Slc3a2

681. Amino Acid-Polyamine-Organocation (APC) TCDB:2.A.3.8.15
   l-isoleucine [cytosol] + l-argininium(1+) [extracellular space] => l-argininium(1+) [cytosol] + l-isoleucine [extracellular space]
   Genes: (Slc7a6 or Slc7a9) and Slc3a2

682. Y+LAT2 Utilized transport
   ornithine [cytosol] + sodium [extracellular space] + l-isoleucine [extracellular space] => ornithine [extracellular space] + l-isoleucine [cytosol] + sodium [cytosol]
   Genes: Slc7a6 and Slc3a2

683. Amino Acid-Polyamine-Organocation (APC) TCDB:2.A.3.8.15
   ornithine [extracellular space] + l-isoleucine [cytosol] => ornithine [cytosol] + l-isoleucine [extracellular space]
   Genes: (Slc7a6 or Slc7a9) and Slc3a2

684. Y+LAT2 Utilized transport
   l-histidine [cytosol] + sodium [extracellular space] + l-isoleucine [extracellular space] => l-isoleucine [cytosol] + sodium [cytosol] + l-histidine [extracellular space]
   Genes: Slc7a6 and Slc3a2

685. Y+LAT2 Utilized transport
   l-citrulline [cytosol] + sodium [extracellular space] + l-isoleucine [extracellular space] => l-isoleucine [cytosol] + sodium [cytosol] + l-citrulline [extracellular space]
   Genes: Slc7a6 and Slc3a2

686. Y+LAT2 Utilized transport
   ornithine [cytosol] + glycine [extracellular space] + sodium [extracellular space] => ornithine [extracellular space] + glycine [cytosol] + sodium [cytosol]
   Genes: Slc7a6 and Slc3a2

687. Y+LAT1 Utilized transport
   ornithine [cytosol] + l-leucine [extracellular space] + sodium [extracellular space] <=> ornithine [extracellular space] + l-leucine [cytosol] + sodium [cytosol]
   Genes: Slc7a7 and Slc3a2

688. Amino Acid-Polyamine-Organocation (APC) TCDB:2.A.3.8.15
   l-leucine [cytosol] + l-lysinium(1+) [extracellular space] => l-lysinium(1+) [cytosol] + l-leucine [extracellular space]
   Genes: (Slc7a6 or Slc7a9) and Slc3a2

689. Y+LAT2 Utilized transport
   l-lysinium(1+) [cytosol] + sodium [extracellular space] + l-tryptophan [extracellular space] => l-tryptophan [cytosol] + sodium [cytosol] + l-lysinium(1+) [extracellular space]
   Genes: Slc7a6 and Slc3a2

690. Amino Acid-Polyamine-Organocation (APC) TCDB:2.A.3.8.15
   l-serine [cytosol] + l-lysinium(1+) [extracellular space] => l-lysinium(1+) [cytosol] + l-serine [extracellular space]
   Genes: (Slc7a6 or Slc7a9) and Slc3a2

691. Y+LAT2 Utilized transport
   l-lysinium(1+) [cytosol] + sodium [extracellular space] + l-phenylalanine [extracellular space] => l-phenylalanine [cytosol] + sodium [cytosol] + l-lysinium(1+) [extracellular space]
   Genes: Slc7a6 and Slc3a2

692. Amino Acid-Polyamine-Organocation (APC) TCDB:2.A.3.8.15
   l-methionine [cytosol] + l-lysinium(1+) [extracellular space] => l-lysinium(1+) [cytosol] + l-methionine [extracellular space]
   Genes: (Slc7a6 or Slc7a9) and Slc3a2

693. Y+LAT2 Utilized transport
   l-lysinium(1+) [cytosol] + sodium [extracellular space] + l-tyrosine [extracellular space] => l-tyrosine [cytosol] + sodium [cytosol] + l-lysinium(1+) [extracellular space]
   Genes: Slc7a6 and Slc3a2

694. Amino Acid-Polyamine-Organocation (APC) TCDB:2.A.3.8.15
   l-tryptophan [cytosol] + l-lysinium(1+) [extracellular space] => l-lysinium(1+) [cytosol] + l-tryptophan [extracellular space]
   Genes: (Slc7a6 or Slc7a9) and Slc3a2

695. Y+LAT2 Utilized transport
   l-lysinium(1+) [cytosol] + sodium [extracellular space] + l-proline [extracellular space] => l-proline [cytosol] + sodium [cytosol] + l-lysinium(1+) [extracellular space]
   Genes: Slc7a6 and Slc3a2

696. Amino Acid-Polyamine-Organocation (APC) TCDB:2.A.3.8.15
   l-phenylalanine [cytosol] + l-lysinium(1+) [extracellular space] => l-lysinium(1+) [cytosol] + l-phenylalanine [extracellular space]
   Genes: (Slc7a6 or Slc7a9) and Slc3a2

697. Y+LAT2 Utilized transport
   l-lysinium(1+) [cytosol] + sodium [extracellular space] + l-valine [extracellular space] => l-valine [cytosol] + sodium [cytosol] + l-lysinium(1+) [extracellular space]
   Genes: Slc7a6 and Slc3a2

698. Amino Acid-Polyamine-Organocation (APC) TCDB:2.A.3.8.15
   l-tyrosine [cytosol] + l-lysinium(1+) [extracellular space] => l-lysinium(1+) [cytosol] + l-tyrosine [extracellular space]
   Genes: (Slc7a6 or Slc7a9) and Slc3a2

699. Y+LAT2 Utilized transport
   l-lysinium(1+) [cytosol] + sodium [extracellular space] + l-threonine [extracellular space] => l-threonine [cytosol] + sodium [cytosol] + l-lysinium(1+) [extracellular space]
   Genes: Slc7a6 and Slc3a2

700. Amino Acid-Polyamine-Organocation (APC) TCDB:2.A.3.8.15
   l-proline [cytosol] + l-lysinium(1+) [extracellular space] => l-lysinium(1+) [cytosol] + l-proline [extracellular space]
   Genes: (Slc7a6 or Slc7a9) and Slc3a2

701. Amino Acid-Polyamine-Organocation (APC) TCDB:2.A.3.8.1
   l-proline [cytosol] + l-serine [extracellular space] <=> l-serine [cytosol] + l-proline [extracellular space]
   Genes: Slc7a5

702. Amino Acid-Polyamine-Organocation (APC) TCDB:2.A.3.8.1
   l-proline [cytosol] + l-tryptophan [extracellular space] <=> l-tryptophan [cytosol] + l-proline [extracellular space]
   Genes: Slc7a5

703. Amino Acid-Polyamine-Organocation (APC) TCDB:2.A.3.8.1
   l-proline [cytosol] + l-phenylalanine [extracellular space] <=> l-phenylalanine [cytosol] + l-proline [extracellular space]
   Genes: Slc7a5

704. L-phenylalanine transport in via sodium symport - reversible
   sodium [extracellular space] + l-phenylalanine [extracellular space] <=> l-phenylalanine [cytosol] + sodium [cytosol]
   Genes: Slc6a15 or (Slc6a19 and Cltrn) or (Slc6a19 and Ace2)

705. Y+LAT2 Utilized transport
   l-phenylalanine [cytosol] + sodium [extracellular space] + l-serine [extracellular space] => l-serine [cytosol] + sodium [cytosol] + l-phenylalanine [extracellular space]
   Genes: Slc7a6 and Slc3a2

706. L-phenylalanine transport in via sodium symport
   sodium [extracellular space] + l-phenylalanine [extracellular space] => l-phenylalanine [cytosol] + sodium [cytosol]
   Genes: Slc38a2

707. Y+LAT2 Utilized transport
   l-phenylalanine [cytosol] + sodium [extracellular space] + l-tryptophan [extracellular space] => l-tryptophan [cytosol] + sodium [cytosol] + l-phenylalanine [extracellular space]
   Genes: Slc7a6 and Slc3a2

708. Y+LAT2 Utilized transport
   l-serine [cytosol] + sodium [extracellular space] + l-phenylalanine [extracellular space] => l-phenylalanine [cytosol] + sodium [cytosol] + l-serine [extracellular space]
   Genes: Slc7a6 and Slc3a2

709. Y+LAT2 Utilized transport
   l-phenylalanine [cytosol] + sodium [extracellular space] + l-tyrosine [extracellular space] => l-tyrosine [cytosol] + sodium [cytosol] + l-phenylalanine [extracellular space]
   Genes: Slc7a6 and Slc3a2

710. Y+LAT2 Utilized transport
   l-tryptophan [cytosol] + sodium [extracellular space] + l-phenylalanine [extracellular space] => l-phenylalanine [cytosol] + sodium [cytosol] + l-tryptophan [extracellular space]
   Genes: Slc7a6 and Slc3a2

711. Y+LAT2 Utilized transport
   l-phenylalanine [cytosol] + sodium [extracellular space] + l-proline [extracellular space] => l-proline [cytosol] + sodium [cytosol] + l-phenylalanine [extracellular space]
   Genes: Slc7a6 and Slc3a2

712. Y+LAT2 Utilized transport
   l-tyrosine [cytosol] + sodium [extracellular space] + l-phenylalanine [extracellular space] => l-phenylalanine [cytosol] + sodium [cytosol] + l-tyrosine [extracellular space]
   Genes: Slc7a6 and Slc3a2

713. Y+LAT2 Utilized transport
   l-phenylalanine [cytosol] + sodium [extracellular space] + l-valine [extracellular space] => l-valine [cytosol] + sodium [cytosol] + l-phenylalanine [extracellular space]
   Genes: Slc7a6 and Slc3a2

714. Y+LAT2 Utilized transport
   l-proline [cytosol] + sodium [extracellular space] + l-phenylalanine [extracellular space] => l-phenylalanine [cytosol] + sodium [cytosol] + l-proline [extracellular space]
   Genes: Slc7a6 and Slc3a2

715. Y+LAT2 Utilized transport
   l-phenylalanine [cytosol] + sodium [extracellular space] + l-threonine [extracellular space] => l-threonine [cytosol] + sodium [cytosol] + l-phenylalanine [extracellular space]
   Genes: Slc7a6 and Slc3a2

716. Y+LAT2 Utilized transport
   l-valine [cytosol] + sodium [extracellular space] + l-phenylalanine [extracellular space] => l-phenylalanine [cytosol] + sodium [cytosol] + l-valine [extracellular space]
   Genes: Slc7a6 and Slc3a2

717. Amino Acid-Polyamine-Organocation (APC) TCDB:2.A.3.8.15
   ornithine [extracellular space] + l-phenylalanine [cytosol] => ornithine [cytosol] + l-phenylalanine [extracellular space]
   Genes: (Slc7a6 or Slc7a9) and Slc3a2

718. Y+LAT2 Utilized transport
   ornithine [cytosol] + sodium [extracellular space] + l-serine [extracellular space] => ornithine [extracellular space] + l-serine [cytosol] + sodium [cytosol]
   Genes: Slc7a6 and Slc3a2

719. Amino Acid-Polyamine-Organocation (APC) TCDB:2.A.3.8.15
   ornithine [extracellular space] + l-serine [cytosol] => ornithine [cytosol] + l-serine [extracellular space]
   Genes: (Slc7a6 or Slc7a9) and Slc3a2

720. Y+LAT2 Utilized transport
   ornithine [cytosol] + sodium [extracellular space] + l-methionine [extracellular space] => ornithine [extracellular space] + l-methionine [cytosol] + sodium [cytosol]
   Genes: Slc7a6 and Slc3a2

721. Y+LAT2 Utilized transport
   l-methionine [cytosol] + sodium [extracellular space] + l-proline [extracellular space] => l-proline [cytosol] + sodium [cytosol] + l-methionine [extracellular space]
   Genes: Slc7a6 and Slc3a2

722. Y+LAT2 Utilized transport
   l-proline [cytosol] + sodium [extracellular space] + l-methionine [extracellular space] => l-methionine [cytosol] + sodium [cytosol] + l-proline [extracellular space]
   Genes: Slc7a6 and Slc3a2

723. Y+LAT2 Utilized transport
   l-methionine [cytosol] + sodium [extracellular space] + l-valine [extracellular space] => l-valine [cytosol] + sodium [cytosol] + l-methionine [extracellular space]
   Genes: Slc7a6 and Slc3a2

724. Y+LAT2 Utilized transport
   l-valine [cytosol] + sodium [extracellular space] + l-methionine [extracellular space] => l-methionine [cytosol] + sodium [cytosol] + l-valine [extracellular space]
   Genes: Slc7a6 and Slc3a2

725. Y+LAT2 Utilized transport
   l-methionine [cytosol] + sodium [extracellular space] + l-threonine [extracellular space] => l-threonine [cytosol] + sodium [cytosol] + l-methionine [extracellular space]
   Genes: Slc7a6 and Slc3a2

726. Y+LAT2 Utilized transport
   l-threonine [cytosol] + sodium [extracellular space] + l-methionine [extracellular space] => l-methionine [cytosol] + sodium [cytosol] + l-threonine [extracellular space]
   Genes: Slc7a6 and Slc3a2

727. Amino Acid-Polyamine-Organocation (APC) TCDB:2.A.3.8.15
   ornithine [extracellular space] + l-methionine [cytosol] => ornithine [cytosol] + l-methionine [extracellular space]
   Genes: (Slc7a6 or Slc7a9) and Slc3a2

728. Y+LAT2 Utilized transport
   ornithine [cytosol] + sodium [extracellular space] + l-tryptophan [extracellular space] => ornithine [extracellular space] + l-tryptophan [cytosol] + sodium [cytosol]
   Genes: Slc7a6 and Slc3a2

729. Amino Acid-Polyamine-Organocation (APC) TCDB:2.A.3.8.15
   ornithine [extracellular space] + l-tryptophan [cytosol] => ornithine [cytosol] + l-tryptophan [extracellular space]
   Genes: (Slc7a6 or Slc7a9) and Slc3a2

730. Y+LAT2 Utilized transport
   ornithine [cytosol] + sodium [extracellular space] + l-phenylalanine [extracellular space] => ornithine [extracellular space] + l-phenylalanine [cytosol] + sodium [cytosol]
   Genes: Slc7a6 and Slc3a2

731. Amino Acid-Polyamine-Organocation (APC) TCDB:2.A.3.8.15
   ornithine [extracellular space] + l-tyrosine [cytosol] => ornithine [cytosol] + l-tyrosine [extracellular space]
   Genes: (Slc7a6 or Slc7a9) and Slc3a2

732. Y+LAT2 Utilized transport
   ornithine [cytosol] + sodium [extracellular space] + l-tyrosine [extracellular space] => ornithine [extracellular space] + l-tyrosine [cytosol] + sodium [cytosol]
   Genes: Slc7a6 and Slc3a2

733. Amino Acid-Polyamine-Organocation (APC) TCDB:2.A.3.8.15
   ornithine [extracellular space] + l-proline [cytosol] => ornithine [cytosol] + l-proline [extracellular space]
   Genes: (Slc7a6 or Slc7a9) and Slc3a2

734. Y+LAT2 Utilized transport
   ornithine [cytosol] + sodium [extracellular space] + l-proline [extracellular space] => ornithine [extracellular space] + l-proline [cytosol] + sodium [cytosol]
   Genes: Slc7a6 and Slc3a2

735. Amino Acid-Polyamine-Organocation (APC) TCDB:2.A.3.8.15
   ornithine [extracellular space] + l-valine [cytosol] => ornithine [cytosol] + l-valine [extracellular space]
   Genes: (Slc7a6 or Slc7a9) and Slc3a2

736. Y+LAT2 Utilized transport
   ornithine [cytosol] + sodium [extracellular space] + l-valine [extracellular space] => ornithine [extracellular space] + l-valine [cytosol] + sodium [cytosol]
   Genes: Slc7a6 and Slc3a2

737. Amino Acid-Polyamine-Organocation (APC) TCDB:2.A.3.8.15
   ornithine [extracellular space] + l-threonine [cytosol] => ornithine [cytosol] + l-threonine [extracellular space]
   Genes: (Slc7a6 or Slc7a9) and Slc3a2

Subsystem: TRANSPORT, EXTRACELLULAR